One subsystem of Path2Models BMID000000140298, a genome-scale metabolic model of Bartonella tribocorum (strain CIP 105476 / IBS 506): 34 reactions and 38 genes.
The model assigns no subsystems; reactions are grouped by the KEGG pathway of their KEGG reaction, so a group may be only a fragment of its pathway. Arrows are two-way because the pipeline did not curate directions.

- L-argininium(1+) + fumarate(2-) ⇌ (N(omega)-L-arginino)succinate(1-) in the intracellular. 2-(Nomega-L-arginino)succinate arginine-lyase (fumarate-forming) (EC 4.3.2.1), encoded by Btr_2593 or MetaCyc_GJEK_2052_MONOMER. KEGG R01086.
- H(+) + diphosphate(3-) + AMP + (N(omega)-L-arginino)succinate(1-) ⇌ L-citrulline zwitterion + ATP + L-aspartate(1-) in the intracellular. L-Citrulline:L-aspartate ligase (AMP-forming) (EC 6.3.4.5), encoded by Btr_0022 or MetaCyc_GJEK_21_MONOMER. KEGG R01954.
- H(+) + L-citrulline zwitterion + phosphate ⇌ L-ornithinium(1+) + carbamoyl phosphate(2-) in the intracellular. Carbamoyl-phosphate:L-ornithine carbamoyltransferase (EC 2.1.3.3), encoded by MetaCyc_GJEK_1012_MONOMER. KEGG R01398.
- L-ornithinium(1+) + N-acetyl-L-glutamate(2-) ⇌ N(2)-acetyl-L-ornithine zwitterion + L-glutamate in the intracellular. N2-Acetyl-L-ornithine:L-glutamate N-acetyltransferase (EC 2.3.1.35), encoded by Btr_0219 or MetaCyc_GJEK_196_MONOMER. KEGG R02282.
- 2-oxoglutarate + N(2)-acetyl-L-ornithine zwitterion ⇌ 2-acetamido-5-oxopentanoate + L-glutamate in the intracellular. N2-Acetyl-L-ornithine:2-oxoglutarate aminotransferase (EC 2.6.1.11), encoded by Btr_0115 or MetaCyc_GJEK_101_MONOMER. KEGG R02283.
- H(+) + N-acetyl-L-gamma-glutamyl phosphate(3-) + NADPH ⇌ 2-acetamido-5-oxopentanoate + NADP(+) + phosphate in the intracellular. N-acetyl-L-glutamate-5-semialdehyde:NADP+ 5-oxidoreductase (phosphrylating) (EC 1.2.1.38), encoded by Btr_1319 or MetaCyc_GJEK_1187_MONOMER. KEGG R03443.
- 2 H(+) + (S)-1-pyrroline-5-carboxylate + NADPH ⇌ L-proline + NADP(+) in the intracellular. L-Proline:NADP+ 5-oxidoreductase (EC 1.5.1.2), encoded by Btr_1884 or MetaCyc_GJEK_1663_MONOMER. KEGG R01251.
- H(+) + H(+) + NADPH + 1-pyrroline-3-hydroxy-5-carboxylate ⇌ NADP(+) + trans-4-hydroxy-L-proline zwitterion in the intracellular. trans-4-Hydroxy-L-proline:NADP+ 5-oxidoreductase (EC 1.5.1.12, 1.5.1.2), encoded by Btr_1884. KEGG R03293.
- H(+) + H(+) + NADH(2-) + 1-pyrroline-3-hydroxy-5-carboxylate ⇌ NAD(+) + trans-4-hydroxy-L-proline zwitterion in the intracellular. trans-4-Hydroxy-L-proline:NAD+ 5-oxidoreductase (EC 1.5.1.12, 1.5.1.2), encoded by Btr_1884. KEGG R03291.
- H(+) + FADH2 + 1-pyrroline-3-hydroxy-5-carboxylate ⇌ trans-4-hydroxy-L-proline zwitterion + FAD in the intracellular. trans-4-Hydroxy-L-proline:(acceptor) oxidoreductase (EC 1.5.-.-, 1.5.1.12, 1.5.99.8), encoded by Btr_1884. KEGG R03295.
- H2O + NAD(+) + L-glutamate ⇌ H(+) + NADH(2-) + NH4(+) + 2-oxoglutarate in the intracellular. L-glutamate:NAD+ oxidoreductase (deaminating) (EC 1.4.1.2, 1.4.1.3, 1.4.1.4), encoded by Btr_2578 or Btr_0754. KEGG R00243.
- 2-oxoglutarate + 4-hydroxy-L-glutamate(1-) ⇌ L-glutamate + D-4-hydroxy-2-oxoglutarate in the intracellular. L-erythro-4-hydroxyglutamate:2-oxoglutarate aminotransferase (EC 2.6.1.1, 2.6.1.23), encoded by Btr_0754. KEGG R05052.
- pyruvate + glyoxylate ⇌ D-4-hydroxy-2-oxoglutarate in the intracellular. D-4-Hydroxy-2-oxoglutarate glyoxylate-lyase (EC 4.1.1.3, 4.1.2.14, 4.1.3.16), encoded by Btr_1752. KEGG R00471.
- 4-hydroxy-L-glutamate(1-) + oxaloacetate ⇌ D-4-hydroxy-2-oxoglutarate + D-aspartate(1-) in the intracellular. D-Aspartate:2-oxoglutarate aminotransferase (EC 2.6.1.21), encoded by Btr_0754. KEGG R05053.
- H(+) + L-glutamine zwitterion + ADP + phosphate ⇌ NH4(+) + ATP + L-glutamate in the intracellular. L-Glutamate:ammonia ligase (ADP-forming) (EC 6.3.1.2), encoded by Btr_0597 or Btr_1441 or MetaCyc_GJEK_534_MONOMER or MetaCyc_GJEK_1307_MONOMER. KEGG R00253.
- H(+) + CoA + N-acetyl-L-glutamate(2-) ⇌ acetyl-CoA(4-) + L-glutamate in the intracellular. acetyl-CoA:L-glutamate N-acetyltransferase (EC 2.1.4.1, 2.3.1.1), encoded by Btr_0219 or MetaCyc_GJEK_196_MONOMER. KEGG R00259.
- ATP + L-glutamate ⇌ L-gamma-glutamyl phosphate(2-) + ADP in the intracellular. ATP:L-glutamate 5-phosphotransferase (EC 2.7.2.11), encoded by Btr_0173 or MetaCyc_GJEK_154_MONOMER. KEGG R00239.
- H(+) + L-gamma-glutamyl phosphate(2-) + NADPH ⇌ L-glutamic 5-semialdehyde zwitterion + NADP(+) + phosphate in the intracellular. L-glutamate-5-semialdehyde:NADP+ 5-oxidoreductase (phosphorylating) (EC 1.2.1.41), encoded by Btr_0174 or MetaCyc_GJEK_155_MONOMER. KEGG R03313.
- H(+) + H2O + (S)-1-pyrroline-5-carboxylate ⇌ L-glutamic 5-semialdehyde zwitterion in the intracellular. R03314, no gene assigned. KEGG R03314.
- H2O + 4-ammoniobutanal + NADP(+) ⇌ 2 H(+) + 4-aminobutanoate + NADPH in the intracellular. 4-Aminobutyraldehyde:NAD+ oxidoreductase (EC 1.2.1.3), encoded by Btr_0571. KEGG R01986.
- H2O + 4-ammoniobutanal + NAD(+) ⇌ 2 H(+) + NADH(2-) + 4-aminobutanoate in the intracellular. 4-aminobutanal:NAD+ 1-oxidoreductase (EC 1.2.1.-, 1.2.1.19, 1.2.1.3), encoded by Btr_0571. KEGG R02549.
- H(+) + H(+) + NADH(2-) + (S)-1-pyrroline-5-carboxylate ⇌ L-proline + NAD(+) in the intracellular. L-Proline:NAD+ 5-oxidoreductase (EC 1.5.1.2, 1.5.99.8), encoded by Btr_1884. KEGG R01248.
- 2 H(+) + NADH(2-) + 4-acetamidobutanoate ⇌ 4-acetamidobutanal + H2O + NAD(+) in the intracellular. N4-Acetylaminobutanal:NAD+ oxidoreductase (EC 1.2.1.3), encoded by Btr_0571 or MetaCyc_GJEK_515_MONOMER. KEGG R05050.
- H(+) + AH2 + (S)-1-pyrroline-5-carboxylate ⇌ L-proline + an oxidized electron acceptor in the intracellular. L-proline:(acceptor) oxidoreductase (EC 1.5.99.8), encoded by Btr_1884. KEGG R01253.
- H2O + NADP(+) + L-glutamate ⇌ H(+) + NH4(+) + 2-oxoglutarate + NADPH in the intracellular. L-Glutamate:NADP+ oxidoreductase (deaminating) (EC 1.4.1.13, 1.4.1.2, 1.4.1.3, 1.4.1.4), encoded by Btr_0754 or Btr_2578. KEGG R00248.
- gamma-L-glutamylputrescinium(1+) + H2O + dioxygen ⇌ gamma-glutamyl-gamma-aminobutyraldehyde + NH4(+) + hydrogen peroxide in the intracellular. R07415 (EC 1.4.3.-), encoded by Btr_0598. KEGG R07415.
- H2O + L-glutamine zwitterion ⇌ NH4(+) + L-glutamate in the intracellular. L-Glutamine amidohydrolase (EC 1.4.1.13, 1.4.7.1, 3.5.1.2, 3.5.1.38, 4.3.3.6, 6.3.5.4, 6.3.5.5), encoded by Btr_0597 or Btr_1441 or MetaCyc_GJEK_671_MONOMER or MetaCyc_GJEK_1473_MONOMER. KEGG R00256.
- H2O + N(2)-acetyl-L-ornithine zwitterion ⇌ L-ornithinium(1+) + acetate in the intracellular. N2-Acetyl-L-ornithine amidohydrolase (EC 3.5.1.14, 3.5.1.16), encoded by Btr_0219 or MetaCyc_GJEK_48_MONOMER. KEGG R00669.
- H(+) + L-ornithinium(1+) ⇌ putrescine + CO(2) in the intracellular. L-ornithine carboxy-lyase (putrescine-forming) (EC 4.1.1.17), encoded by Btr_1749 or MetaCyc_GJEK_1552_MONOMER. KEGG R00670.
- H(+) + carboxyspermidine ⇌ spermidine(3+) + CO(2) in the intracellular. carboxyspermidine carboxy-lyase (spermidine-forming) (EC 4.1.1.-, 4.1.1.96), encoded by Btr_2672. KEGG R09081.
- H(+) + carboxynorspermidine ⇌ CO(2) + bis(3-azaniumylpropyl)azanium in the intracellular. carboxynorspermidine carboxy-lyase (norspermidine-forming) (EC 4.1.1.-, 4.1.1.96), encoded by Btr_2672 or MetaCyc_GJEK_2126_MONOMER. KEGG R09082.
- ATP + N-acetyl-L-glutamate(2-) ⇌ N-acetyl-L-gamma-glutamyl phosphate(3-) + ADP in the intracellular. ATP:N-acetyl-L-glutamate 5-phosphotransferase (EC 2.7.2.8), encoded by Btr_0069 or MetaCyc_GJEK_63_MONOMER. KEGG R02649.
- creatinine + H2O ⇌ creatine zwitterion in the intracellular. Creatinine amidohydrolase (EC 3.5.2.10), encoded by Btr_1782 or MetaCyc_GJEK_1576_MONOMER. KEGG R01884.
- H2O + creatine zwitterion ⇌ urea + sarcosine in the intracellular. Creatine amidinohydrolase (EC 3.5.3.3), no gene assigned. KEGG R01566.

Genes: Btr_0022, MetaCyc_GJEK_21_MONOMER, Btr_2593, MetaCyc_GJEK_2052_MONOMER, Btr_2578, Btr_0754, Btr_0597, Btr_1441, MetaCyc_GJEK_534_MONOMER, MetaCyc_GJEK_1307_MONOMER, Btr_0219, MetaCyc_GJEK_196_MONOMER, Btr_0069, MetaCyc_GJEK_63_MONOMER, Btr_1319, MetaCyc_GJEK_1187_MONOMER, Btr_0115, MetaCyc_GJEK_101_MONOMER, Btr_1884, MetaCyc_GJEK_1663_MONOMER, Btr_1752, Btr_1749, MetaCyc_GJEK_1552_MONOMER, Btr_0173, MetaCyc_GJEK_154_MONOMER, Btr_0174, MetaCyc_GJEK_155_MONOMER, Btr_0598, Btr_0571, MetaCyc_GJEK_515_MONOMER, Btr_1782, MetaCyc_GJEK_1576_MONOMER, Btr_2672, MetaCyc_GJEK_2126_MONOMER, MetaCyc_GJEK_671_MONOMER, MetaCyc_GJEK_1473_MONOMER, MetaCyc_GJEK_48_MONOMER, MetaCyc_GJEK_1012_MONOMER

Subsystem: Arginine and proline metabolism